Lla_GSM (Fxe/biomodels): Thiamine metabolism
Organism: an organism or community that the file does not name
4 reactions.

1. thiD (thiD_1)
   ATP + 4-amino-2-methyl-5-phosphomethylpyrimidine => ADP + 4-amino-2-methyl-5-diphosphomethylpyrimidine  (cytoplasm)

2. thiE (thiE_1)
   4-amino-2-methyl-5-diphosphomethylpyrimidine + 4-methyl-5-(2- phosphoethyl)-thiazole => thiamin monophosphate + diphosphate  (cytoplasm)

3. thiD (thiD_2)
   ATP + 4-amino-2-methyl-5-phosphomethylpyrimidine => ADP + 4-amino-2-methyl-5-diphosphomethylpyrimidine  (cytoplasm)

4. thiM (thiM_1)
   ATP + 4-methyl-5-(2-hydroxyethyl)-thiazole => ADP + 4-methyl-5-(2- phosphoethyl)-thiazole  (cytoplasm)